Polyketide sugar unit biosynthesis - Paenibacillus polymyxa SC2
KEGG pathway ppm00523
Organism: Paenibacillus polymyxa SC2 (Prokaryotes > Bacteria > Bacilli > Paenibacillus)
Derived from the reference map by orthology, which does not show that the pathway is active here.
Class: Metabolism > Metabolism of terpenoids and polyketides

dTDP-L-Rha biosynthesis, Glc-1P => dTDP-L-Rha (module M00793, complete in this genome)
Step 1: D-Glucose 1-phosphate => dTDP-glucose. dTTP + D-Glucose 1-phosphate <=> Diphosphate + dTDP-glucose (R02328, EC 2.7.7.24). Catalysed by glucose-1-phosphate thymidylyltransferase: rfbA1 (PPSC2_20175), rfbA3 (PPSC2_22675).
Step 2: dTDP-glucose => dTDP-4-oxo-6-deoxy-D-glucose. dTDP-glucose <=> dTDP-4-oxo-6-deoxy-D-glucose + H2O (R06513, EC 4.2.1.46). Catalysed by dTDP-glucose 4,6-dehydratase: spsJ (PPSC2_22665).
Step 3: dTDP-4-oxo-6-deoxy-D-glucose <=> dTDP-4-dehydro-beta-L-rhamnose (R06514, EC 5.1.3.13). Catalysed by dTDP-4-dehydrorhamnose 3,5-epimerase: rmlC (PPSC2_22670), rfbC3 (PPSC2_23000).
Step 4: dTDP-4-dehydro-beta-L-rhamnose => dTDP-L-rhamnose. dTDP-L-rhamnose + NADP+ <=> dTDP-4-dehydro-beta-L-rhamnose + NADPH + H+ (R02777, EC 1.1.1.133). Catalysed by dTDP-4-dehydrorhamnose reductase: wcgU (PPSC2_20120), rfbD (PPSC2_22660).

Further reactions
- dTDP-3,4-dioxo-2,6-dideoxy-D-glucose => dTDP-4-oxo-2,6-dideoxy-D-glucose. dTDP-3,4-dioxo-2,6-dideoxy-D-glucose + NADPH + H+ <=> dTDP-4-oxo-2,6-dideoxy-D-glucose + NADP+ (R05526, EC 1.1.1.384). Catalysed by dTDP-3,4-didehydro-2,6-dideoxy-alpha-D-glucose 3-reductase: gfo1 (PPSC2_19910).

Modules complete in this genome
- dTDP-L-Rha biosynthesis, Glc-1P => dTDP-L-Rha (M00793)
